Steroid biosynthesis - Burkholderia multivorans ATCC BAA-247
KEGG pathway bmul00100
Organism: Burkholderia multivorans ATCC BAA-247 (Prokaryotes > Bacteria > Betaproteobacteria > Burkholderia)
Projected from a reference pathway through KEGG orthologs, so not all of it need apply to this organism.
Class: Metabolism > Lipid metabolism

[Reactions]
trans,trans-Farnesyl diphosphate => Presqualene diphosphate. 2 trans,trans-Farnesyl diphosphate <=> Diphosphate + Presqualene diphosphate (R00702, EC 2.5.1.21). Catalysed by farnesyl-diphosphate farnesyltransferase: NP80_4290.
Presqualene diphosphate => Squalene. Presqualene diphosphate + NADPH + H+ <=> Diphosphate + Squalene + NADP+ (R02872, EC 2.5.1.21). Catalysed by farnesyl-diphosphate farnesyltransferase: NP80_4290.
